One subsystem of Pseudomonas_putida_OUS82_RAST_fbamodel_SEED_model (opencobra/COBRA.papers), a genome-scale metabolic model of Pseudomonas putida OUS82: 12 reactions and 21 genes.
The model file names no subsystems; reactions are grouped by the subsystem or pathway that their identifiers have in BiGG, VMH, KEGG or MetaCyc, so a group may be only a fragment of its pathway.

- H2O + Acetyl-CoA + Glyoxalate -> CoA + H+ + L-Malate in the cytosol_0. acetyl CoA glyoxylate C acetyltransferase thioester hydrolysing carboxymethyl forming (EC 2.3.3.9, 4.1.3.2), encoded by Pseudomonas_putida_OUS82.RAST.CDS.5357 or Pseudomonas_putida_OUS82.RAST.CDS.1428 or Pseudomonas_putida_OUS82.RAST.CDS.4906.
- FAD + H+ + L-Malate <-> Oxaloacetate + FADH2 in the cytosol_0. (S)-Malate:(acceptor) oxidoreductase (EC 1.1.5.4), encoded by Pseudomonas_putida_OUS82.RAST.CDS.2796 or Pseudomonas_putida_OUS82.RAST.CDS.2636 or Pseudomonas_putida_OUS82.RAST.CDS.2795 or Pseudomonas_putida_OUS82.RAST.CDS.2959.
- Phosphate + Oxaloacetate + H+ <-> H2O + CO2 + Phosphoenolpyruvate in the cytosol_0. phosphate oxaloacetate carboxy lyase adding phosphatephosphoenolpyruvate forming (EC 4.1.1.31), encoded by Pseudomonas_putida_OUS82.RAST.CDS.3154.
- NADP + L-Malate -> NADPH + CO2 + Pyruvate in the cytosol_0. (S)-Malate:NADP+ oxidoreductase(oxaloacetate-decarboxylating) (EC 1.1.1.40), encoded by Pseudomonas_putida_OUS82.RAST.CDS.1928 or Pseudomonas_putida_OUS82.RAST.CDS.1426.
- H2O + ATP + Pyruvate -> Phosphate + AMP + Phosphoenolpyruvate + 3 H+ in the cytosol_0. ATP:pyruvate,water phosphotransferase (EC 2.7.9.2), encoded by Pseudomonas_putida_OUS82.RAST.CDS.204.
- NAD + D-Lactate <-> NADH + Pyruvate + H+ in the cytosol_0. Lactate NAD plus oxidoreductase (EC 1.1.1.28), encoded by Pseudomonas_putida_OUS82.RAST.CDS.3240.
- O2 + Phosphate + Pyruvate + H+ -> CO2 + H2O2 + Acetylphosphate in the cytosol_0. Pyruvate:oxygen 2-oxidoreductase (phosphorylating) (EC 1.2.3.3), encoded by Pseudomonas_putida_OUS82.RAST.CDS.3841 or Pseudomonas_putida_OUS82.RAST.CDS.3974.
- 2 Cytochrome c3+ + D-Lactate <-> Pyruvate + 2 H+ + 2 Cytochrome c2+ in the cytosol_0. Lactate ferricytochrome c 2 oxidoreductase (EC 1.1.2.4), encoded by Pseudomonas_putida_OUS82.RAST.CDS.3240.
- 2 Cytochrome c3+ + L-Lactate <-> Pyruvate + 2 H+ + 2 Cytochrome c2+ in the cytosol_0. (S)-Lactate:ferricytochrome-c 2-oxidoreductase (EC 1.1.2.3), encoded by Pseudomonas_putida_OUS82.RAST.CDS.644.
- H2O + NAD + L-Lactaldehyde <-> NADH + 2 H+ + L-Lactate in the cytosol_0. (S)-lactaldehyde:NAD+ oxidoreductase (EC 1.2.1.-, 1.2.1.21, 1.2.1.22), encoded by Pseudomonas_putida_OUS82.RAST.CDS.3996 or Pseudomonas_putida_OUS82.RAST.CDS.3035.
- H2O + (R)-S-Lactoylglutathione -> GSH + H+ + D-Lactate in the cytosol_0. S Lactoylglutathione hydrolase (EC 3.1.2.6), encoded by Pseudomonas_putida_OUS82.RAST.CDS.4680 or Pseudomonas_putida_OUS82.RAST.CDS.4774.
- (R)-S-Lactoylglutathione <-> GSH + 2-Oxopropanal in the cytosol_0. S Lactoylglutathione methylglyoxal lyase isomerizing (EC 4.4.1.5), encoded by Pseudomonas_putida_OUS82.RAST.CDS.4771 or Pseudomonas_putida_OUS82.RAST.CDS.4925.

Subsystem: Pyruvate metabolism